Alanine, aspartate and glutamate metabolism in an organism or community that the file does not name
Subsystem of gapfilled_cpd15560_c0 (C-CoMP-STC/GEM-mit1002), a genome-scale metabolic model of an organism or community that the file does not name. It holds 26 reactions and 28 genes.
The model file names no subsystems; reactions are grouped by the subsystem or pathway that their identifiers have in BiGG, VMH, KEGG or MetaCyc, so a group may be only a fragment of its pathway.

1. N-Acetyl-L-aspartate amidohydrolase (rxn00345_c0), EC 3.5.1.15
   H2O + N-Acetyl-L-aspartate <-> Acetate + L-Aspartate  (cytosol)
   Genes: 2912

2. L-Aspartic acid:oxygen oxidoreductase (deaminating) (rxn00262_c0), EC 1.4.3.16, 1.4.3.2
   H2O + O2 + L-Aspartate -> NH3 + H2O2 + Oxaloacetate  (cytosol)
   Genes: 2630

3. L-Aspartate:2-oxoglutarate aminotransferase (rxn00260_c0), EC 2.6.1.1
   2-Oxoglutarate + L-Aspartate <-> L-Glutamate + Oxaloacetate  (cytosol)
   Genes: 2073 or 2183

4. L-Alanine:2-oxoglutarate aminotransferase (rxn00191_c0), EC 2.6.1.2
   2-Oxoglutarate + L-Alanine <-> Pyruvate + L-Glutamate  (cytosol)
   Genes: 2222

5. L-Alanine:glyoxylate aminotransferase (rxn00272_c0), EC 2.6.1.44
   L-Alanine + Glyoxalate <-> Pyruvate + Glycine  (cytosol)
   Genes: 1940 or 1527

6. L-Alanine:NAD+ oxidoreductase (deaminating) (rxn00278_c0), EC 1.4.1.1
   H2O + NAD + L-Alanine <-> NADH + NH3 + Pyruvate + H+  (cytosol)
   Genes: 2098

7. 4-aminobutyrate transaminase (pyruvate dependent) (rxn24212_c0), EC 2.6.1.-, 2.6.1.19, 2.6.1.96
   Pyruvate + GABA <-> L-Alanine + 4-Oxobutanoate  (cytosol)

8. Succinate-semialdehyde:NAD+ oxidoreductase (rxn00508_c0), EC 1.2.1.16, 1.2.1.24
   H2O + NAD + 4-Oxobutanoate -> NADH + Succinate + 2 H+  (cytosol)
   Genes: 3868

9. Succinate-semialdehyde:NADP+ oxidoreductase (rxn00509_c0), EC 1.2.1.16, 1.2.1.79
   H2O + NADP + 4-Oxobutanoate <-> NADPH + Succinate + 2 H+  (cytosol)

10. 4-Aminobutanoate:2-oxoglutarate aminotransferase (rxn01204_c0), EC 2.6.1.19
   2-Oxoglutarate + GABA <-> L-Glutamate + 4-Oxobutanoate  (cytosol)

11. L-glutamine:D-fructose-6-phosphate isomerase (deaminating) (rxn00555_c0), EC 2.6.1.16
   L-Glutamine + D-fructose-6-phosphate <-> L-Glutamate + D-Glucosamine phosphate  (cytosol)
   Genes: 3775

12. L-Glutamate:NAD+ oxidoreductase (deaminating) (rxn00182_c0), EC 1.4.1.2, 1.4.1.3, 1.4.1.4
   H2O + NAD + L-Glutamate <-> NADH + NH3 + 2-Oxoglutarate + H+  (cytosol)
   Genes: 1953

13. L-Glutamate:NADP+ oxidoreductase (deaminating) (rxn00184_c0), EC 1.4.1.3, 1.4.1.4
   H2O + NADP + L-Glutamate <-> NADPH + NH3 + 2-Oxoglutarate + H+  (cytosol)
   Genes: 3136 or 1798 or 3033 or 3034

14. L-Glutamate:NADP+ oxidoreductase (transaminating) (rxn00085_c0), EC 1.4.1.13
   NADP + 2 L-Glutamate <-> NADPH + 2-Oxoglutarate + L-Glutamine + H+  (cytosol)
   Genes: 3034 and 3033

15. L-aspartate:L-glutamine amido-ligase (AMP-forming) (rxn00416_c0), EC 6.3.5.4
   H2O + ATP + L-Aspartate + L-Glutamine -> PPi + AMP + L-Glutamate + 2 H+ + L-Asparagine  (cytosol)
   Genes: 2756 or 1227

16. L-Glutamate:ammonia ligase (ADP-forming) (rxn00187_c0), EC 6.3.1.2
   ATP + NH3 + L-Glutamate -> ADP + Phosphate + L-Glutamine + H+  (cytosol)
   Genes: 3079

17. L-Glutamine amidohydrolase (rxn00189_c0), EC 3.5.1.2, 3.5.1.38, 6.3.5.4
   H2O + L-Glutamine -> NH3 + L-Glutamate  (cytosol)
   Genes: 1414 or 2730 or 1413

18. L-glutamate 1-carboxy-lyase (4-aminobutanoate-forming) (rxn00194_c0), EC 4.1.1.15
   L-Glutamate + H+ -> CO2 + GABA  (cytosol)
   Genes: 3575

19. (S)-1-pyrroline-5-carboxylate:NADP+ oxidoreductase (rxn00504_c0), EC 1.5.1.12
   2 H2O + NADP + 1-Pyrroline-5-carboxylate <-> NADPH + L-Glutamate + H+  (cytosol)
   Genes: 3658 or 617

20. (S)-1-pyrroline-5-carboxylate:NAD+ oxidoreductase (rxn00503_c0), EC 1.5.1.12
   2 H2O + NAD + 1-Pyrroline-5-carboxylate <-> NADH + L-Glutamate + H+  (cytosol)

21. L-Asparagine amidohydrolase (rxn00342_c0), EC 3.5.1.1, 3.5.1.38
   H2O + L-Asparagine -> NH3 + L-Aspartate  (cytosol)
   Genes: 1767

22. L-Citrulline:L-aspartate ligase (AMP-forming) (rxn01434_c0), EC 6.3.4.5
   ATP + L-Aspartate + Citrulline -> PPi + AMP + 2 H+ + L-Argininosuccinate  (cytosol)
   Genes: 454

23. 2-(Nomega-L-arginino)succinate arginine-lyase (fumarate-forming) (rxn00802_c0), EC 4.3.2.1
   L-Argininosuccinate <-> L-Arginine + Fumarate  (cytosol)
   Genes: 453

24. L-Aspartate ammonia-lyase (rxn00347_c0), EC 3.5.1.38, 4.3.1.1
   L-Aspartate <-> NH3 + Fumarate  (cytosol)

25. aspartate racemase (rxn00348_c0), EC 5.1.1.13
   L-Aspartate <-> D-Aspartate  (cytosol)

26. Carbon-dioxide:ammonia ligase (ADP-forming,carbamate-phosphorylating) (rxn00113_c0), EC 6.3.4.16, 6.3.4.16-
   H2O + 2 ATP + CO2 + NH3 -> 2 ADP + Phosphate + 3 H+ + Carbamoylphosphate  (cytosol)
   Genes: 928

Genes: 2630, 2756, 1227, 2222, 453, 2912, 1940, 1527, 3775, 1953, 3868, 3079, 928, 1414, 2730, 1413, 3136, 1798, 3033, 3034, 2098, 2073, 2183, 3575, 454, 1767, 3658, 617